One subsystem of m9-EX_glc_e:7.44Context_Model (extrevaro/e-merlin), a genome-scale metabolic model of Pseudomonas putida KT2440: 139 reactions and 13 genes.
The model file names no subsystems; reactions are grouped by the subsystem or pathway that their identifiers have in BiGG, VMH, KEGG or MetaCyc, so a group may be only a fragment of its pathway.

1. 3 hydroxyacyl CoA dehydratase  3 hydroxy  11Z  octadecenyl CoA
   3 hydroxy 11Z octadecenyl CoA ⇌ H2O + Trans cis octadeca 2 11 dienoyl CoA  (cytosol)
   Genes: PP_2136 or PP_2217

2. Acyl CoA dehydrogenase  vaccenyl CoA
   FAD + Vaccenyl coenzyme A ⇌ FADH2 + Trans cis octadeca 2 11 dienoyl CoA  (cytosol)
   Genes: PP_1893

3. 3 hydroxyacyl CoA dehydratase  3 hydroxy  9Z  hexadecenyl CoA
   S 3 hydroxy 9Z hexadecenyl CoA ⇌ H2O + (E)-hexadec-2-enoyl-CoA  (cytosol)
   Genes: PP_2136 or PP_2217

4. Acyl CoA dehydrogenase  cis hexadec 9 enoyl CoA
   FAD + Hexadecenoyl-CoA (n-C16:1CoA) ⇌ FADH2 + (E)-hexadec-2-enoyl-CoA  (cytosol)
   Genes: PP_1893

5. 3 hydroxyacyl CoA dehydratase  3 hydroxy  7Z  tetradecenyl CoA
   S 3 hydroxy 7Z tetradecenyl CoA ⇌ H2O + Trans cis tetradeca 2 7 dienoyl CoA  (cytosol)
   Genes: PP_2136 or PP_2217

6. Acyl CoA dehydrogenase  cis tetradec 7 enoyl CoA
   FAD + Tetradecenoyl-CoA (n-C14:1CoA) ⇌ FADH2 + Trans cis tetradeca 2 7 dienoyl CoA  (cytosol)
   Genes: PP_1893

7. 3 hydroxyacyl CoA dehydratase  3 hydroxy  5Z  dodedecenyl CoA
   S 3 hydroxy 5Z dodedecenyl CoA ⇌ Trans cis dodedeca 2 5 dienoyl CoA + H2O  (cytosol)
   Genes: PP_2136 or PP_2217

8. Acyl CoA dehydrogenase  cis dodedec 5 enoyl CoA  C121d5
   Cis dodedec 5 enoyl CoA + FAD ⇌ Trans cis dodedeca 2 5 dienoyl CoA + FADH2  (cytosol)
   Genes: PP_1893

9. 3 hydroxyacyl CoA dehydratase  3 hydroxy  9Z  octadecenyl CoA
   S 3 hydroxy 9Z octadecenyl CoA ⇌ H2O + Trans cis octadeca 2 9 dienoyl CoA  (cytosol)
   Genes: PP_2136 or PP_2217

10. Acyl CoA dehydrogenase  acyl CoA dehydrogenase  oleicyl CoA   C181d9
   FAD + Octadecenoyl-CoA (n-C18:1CoA) ⇌ FADH2 + Trans cis octadeca 2 9 dienoyl CoA  (cytosol)
   Genes: PP_1893

11. 3 hydroxyacyl CoA dehydratase  3 hydroxy  7Z  hexadecenyl CoA
   S 3 hydroxy 7Z hexadecenyl CoA ⇌ H2O + Trans cis hexadeca 2 7 dienoyl CoA  (cytosol)
   Genes: PP_2136 or PP_2217

12. Acyl CoA dehydrogenase  cis hexadec 7 enoyl CoA
   FAD + Cis hexadec 7 enoyl CoA ⇌ FADH2 + Trans cis hexadeca 2 7 dienoyl CoA  (cytosol)
   Genes: PP_1893

13. 3 hydroxyacyl CoA dehydratase  3 hydroxy  5Z  tetradecenyl CoA
   3-hydroxy-(5Z)-dodecenoyl-CoA ⇌ H2O + Trans cis tetradeca 2 5 dienoyl CoA  (cytosol)
   Genes: PP_2136 or PP_2217

14. Acyl CoA dehydrogenase  cis tetradec 5 enoyl CoA
   FAD + Cis tetradec 5 enoyl CoATetradecenoyl CoA n C141d5CoA ⇌ FADH2 + Trans cis tetradeca 2 5 dienoyl CoA  (cytosol)
   Genes: PP_1893

15. 3 hydroxyacyl CoA dehydratase  3 hydroxy  6Z  octadecenyl CoA
   S 3 hydroxy 6Z octadecenyl CoA ⇌ H2O + Trans cis octadeca 2 6 dienoyl CoA  (cytosol)
   Genes: PP_2136 or PP_2217

16. Acyl CoA dehydrogenase  petroselenyl CoA
   FAD + Petroselenic coenzyme A ⇌ FADH2 + Trans cis octadeca 2 6 dienoyl CoA  (cytosol)
   Genes: PP_1893

17. 3 hydroxyacyl CoA dehydratase  3 hydroxy  4Z  hexadecenyl CoA
   S 3 hydroxy 4Z hexadecenyl CoA ⇌ H2O + Trans cis hexadeca 2 4 dienoyl CoA  (cytosol)
   Genes: PP_2136 or PP_2217

18. Acyl CoA dehydrogenase  cis hexadec 4 enoyl CoA
   FAD + Cis hexadec 4 enoyl CoA ⇌ FADH2 + Trans cis hexadeca 2 4 dienoyl CoA  (cytosol)
   Genes: PP_1893

19. 3 hydroxyacyl CoA dehydratase  3 hydroxy  9Z 12Z  octadec dienyl CoA
   S 3 hydroxy 9Z 12Z octadecedienyl CoA ⇌ H2O + Trans cis cis octadeca 2 9 12 trienoyl CoA  (cytosol)
   Genes: PP_2136 or PP_2217

20. Acyl CoA dehydrogenase  linoleic coenzyme A
   FAD + Linoleic coenzyme A ⇌ FADH2 + Trans cis cis octadeca 2 9 12 trienoyl CoA  (cytosol)
   Genes: PP_1893

21. 3 hydroxyacyl CoA dehydratase  3 hydroxy  7Z 10Z  hexadec dienyl CoA
   3-hydroxy-(7Z,10Z)-hexadecadienoyl-CoA ⇌ H2O + Trans cis cis hexadeca 2 7 10 trienoyl CoA  (cytosol)
   Genes: PP_2136 or PP_2217

22. Acyl CoA dehydrogenase  cis cis hexadec 7 10 dienoyl CoA
   FAD + Cis cis hexadec 7 10 dienoyl CoA ⇌ FADH2 + Trans cis cis hexadeca 2 7 10 trienoyl CoA  (cytosol)
   Genes: PP_1893

23. 3 hydroxyacyl CoA dehydratase  3 hydroxy  5Z 8Z  tetradec dienyl CoA
   S 3 hydroxy 5Z 8Z tetradecedienyl CoA ⇌ H2O + Trans cis cis tetradec 2 5 8 trienoyl CoA  (cytosol)
   Genes: PP_2136 or PP_2217

24. Acyl CoA dehydrogenase  cis cis tetradec 5 8 dienoyl CoA
   FAD + Cis cis tetradec 5 8 dienoyl CoA ⇌ FADH2 + Trans cis cis tetradec 2 5 8 trienoyl CoA  (cytosol)
   Genes: PP_1893

25. 3 hydroxyacyl CoA dehydratase  3 hydroxy  6Z  dodedecenyl CoA
   S 3 hydroxy 6Z dodedecenyl CoA ⇌ Trans cis dodedec 2 6 dienoyl CoA + H2O  (cytosol)
   Genes: PP_2136 or PP_2217

26. 3 hydroxyacyl CoA dehydratase  3 hydroxy  4Z  decenyl CoA
   3 Hydroxy 4Z decenoyl CoA ⇌ 2 trans 4 cis decadienoyl CoA + H2O  (cytosol)
   Genes: PP_2136 or PP_2217

27. 2 4 dienoyl CoA reductase
   2 trans 4 cis decadienoyl CoA + H+ + NADPH → Trans-Dec-2-enoyl-CoA + NADP+  (cytosol)
   Genes: PP_2008

28. Acyl CoA dehydrogenase  4 cis decenoyl CoA
   4 cis decenoyl CoA + FAD ⇌ 2 trans 4 cis decadienoyl CoA + FADH2  (cytosol)
   Genes: PP_1893

29. Butyrate Coenzyme A Ligase
   ATP C10H12N5O13P3 + CoA + Decanoate (n-C10:0) → AMP C10H12N5O7P + Decanoyl-CoA (n-C10:0CoA) + Diphosphate  (cytosol)
   Genes: PP_4549 or PP_4550

30. Long-Chain-Fatty-Acid Coenzyme A Ligase
   ATP C10H12N5O13P3 + CoA + Dodecanoate (n-C12:0) → AMP C10H12N5O7P + Dodecanoyl-CoA (n-C12:0CoA) + Diphosphate  (cytosol)
   Genes: PP_4549 or PP_4550

31. Fatty acid  CoA ligase  tetradecenoate, EC 6.2.1.3
   ATP C10H12N5O13P3 + CoA + Tetradecenoate (n-C14:1) → AMP C10H12N5O7P + Diphosphate + Tetradecenoyl-CoA (n-C14:1CoA)  (cytosol)
   Genes: PP_4549 or PP_4550

32. Fatty acid CoA ligase  octadecenoate transport via vectoral Co A coupling
   ATP C10H12N5O13P3 [cytosol] + CoA [cytosol] + H+ [periplasm] + Vaccenic acid [periplasm] → AMP C10H12N5O7P [cytosol] + H+ [cytosol] + Diphosphate [cytosol] + Vaccenyl coenzyme A [cytosol]
   Genes: PP_2213 or PP_4549 or PP_4550

33. Palmitoyl Coenzyme A Hydrolase
   H2O + Vaccenyl coenzyme A → CoA + H+ + Vaccenic acid  (cytosol)
   Genes: PP_4762

34. Fatty acid CoA ligase  petroselenic acid transport via vectoral Co A coupling
   ATP C10H12N5O13P3 [cytosol] + CoA [cytosol] + H+ [periplasm] + Petroselaidic acid [periplasm] → AMP C10H12N5O7P [cytosol] + H+ [cytosol] + Diphosphate [cytosol] + Petroselenic coenzyme A [cytosol]
   Genes: PP_2213 or PP_4549 or PP_4550

35. Fatty acid CoA ligase  linoleic acid transport via vectoral Co A coupling
   ATP C10H12N5O13P3 [cytosol] + CoA [cytosol] + H+ [periplasm] + Linoleic acid (all cis C18:2) n-6 [periplasm] → AMP C10H12N5O7P [cytosol] + H+ [cytosol] + Linoleic coenzyme A [cytosol] + Diphosphate [cytosol]
   Genes: PP_2213 or PP_4549 or PP_4550

36. Linoleoyl-CoA hydrolase (18:2(9Z,12Z)), EC 3.1.2, 3.1.2.2
   H2O + Linoleic coenzyme A → CoA + H+ + Linoleic acid (all cis C18:2) n-6  (cytosol)
   Genes: PP_4762

37. Fatty acid  CoA ligase  hexanoate
   ATP C10H12N5O13P3 + CoA + Hexanoate (n-C6:0) → AMP C10H12N5O7P + Hexanoyl-CoA (n-C6:0CoA) + Diphosphate  (cytosol)
   Genes: PP_4549 or PP_4550

38. Fatty acid  CoA ligase  heptanoate transport via vectoral Co A coupling
   ATP C10H12N5O13P3 [cytosol] + CoA [cytosol] + H+ [periplasm] + Heptanoate [periplasm] → AMP C10H12N5O7P [cytosol] + H+ [cytosol] + Heptanoyl-COA [cytosol] + Diphosphate [cytosol]
   Genes: PP_2213 or PP_4549 or PP_4550

39. Fatty acid CoA thioesterase  heptanoate
   H2O + Heptanoyl-COA → CoA + H+ + Heptanoate  (cytosol)
   Genes: PP_4762

40. Acyl-CoA synthetase (7:0)
   ATP C10H12N5O13P3 + CoA + Heptanoate → AMP C10H12N5O7P + Heptanoyl-COA + Diphosphate  (cytosol)
   Genes: PP_4549 or PP_4550

41. Acyl CoA dehydrogenase  heptanoyl CoA
   FAD + Heptanoyl-COA ⇌ FADH2 + Hep 2 enoyl CoA  (cytosol)
   Genes: PP_1893

42. 3 hydroxyacyl CoA dehydratase  3 hydroxyheptanoyl CoA
   H2O + Hep 2 enoyl CoA ⇌ 3 Hydroxyheptanoyl CoA  (cytosol)
   Genes: PP_2136 or PP_2217

43. 3 hydroxyacyl CoA dehydrogenase   3 oxoheptaryl CoA
   3 Hydroxyheptanoyl CoA + NAD+ → 3 oxoheptanoyl CoA + H+ + NADH  (cytosol)
   Genes: PP_2136 or PP_2214

44. Acetyl CoA C acyltransferase  3 oxoheptaryl CoA
   3 oxoheptanoyl CoA + CoA → Acetyl-CoA + Pentanoyl-CoA  (cytosol)
   Genes: PP_2137 or PP_2215

45. Fatty acid CoA thioesterase  pentanoate
   H2O + Pentanoyl-CoA → CoA + H+ + Pentanoate  (cytosol)
   Genes: PP_4762

46. Fatty acid  CoA ligase  pentanoate
   ATP C10H12N5O13P3 + CoA + Pentanoate → AMP C10H12N5O7P + Diphosphate + Pentanoyl-CoA  (cytosol)
   Genes: PP_4549 or PP_4550

47. Fatty acid  CoA ligase  nonanoic acid transport via vectoral Co A coupling
   ATP C10H12N5O13P3 [cytosol] + CoA [cytosol] + H+ [periplasm] + Nonanoate C9H17O2 [periplasm] → AMP C10H12N5O7P [cytosol] + H+ [cytosol] + Nonanoyl CoA [cytosol] + Diphosphate [cytosol]
   Genes: PP_2213 or PP_4549 or PP_4550

48. Fatty acid CoA thioesterase  nonanoate
   H2O + Nonanoyl CoA → CoA + H+ + Nonanoate C9H17O2  (cytosol)
   Genes: PP_4762

49. Fatty acid  CoA ligase  nonanoic acid
   ATP C10H12N5O13P3 + CoA + Nonanoate C9H17O2 → AMP C10H12N5O7P + Nonanoyl CoA + Diphosphate  (cytosol)
   Genes: PP_4549 or PP_4550

50. Acyl CoA dehydrogenase  nonanoyl CoA
   FAD + Nonanoyl CoA ⇌ FADH2 + Nona 2 enoyl CoA  (cytosol)
   Genes: PP_1893

51. 3 hydroxyacyl CoA dehydratase  3 hydroxynonanoyl CoA
   H2O + Nona 2 enoyl CoA ⇌ 3 Hydroxynonanoyl CoA  (cytosol)
   Genes: PP_2136 or PP_2217

52. 3 hydroxyacyl CoA dehydrogenase  3 oxononaryl CoA
   3 Hydroxynonanoyl CoA + NAD+ → 3 Oxononanoyl CoA + H+ + NADH  (cytosol)
   Genes: PP_2136 or PP_2214

53. Acetyl CoA C acyltransferase  3 oxononaryl CoA
   3 Oxononanoyl CoA + CoA → Acetyl-CoA + Heptanoyl-COA  (cytosol)
   Genes: PP_2137 or PP_2215

54. Fatty acid  CoA ligase  Phenyl decanoate transport via vectoral Co A coupling
   ATP C10H12N5O13P3 [cytosol] + CoA [cytosol] + H+ [periplasm] + 10 Phenyldecanoic acid [periplasm] → AMP C10H12N5O7P [cytosol] + H+ [cytosol] + Phenyl Decanoyl CoA Phe C100CoA [cytosol] + Diphosphate [cytosol]
   Genes: PP_2213 or PP_4549 or PP_4550

55. Acyl CoA dehydrogenase  Phenyldecanoyl CoA
   FAD + Phenyl Decanoyl CoA Phe C100CoA ⇌ FADH2 + Phenyl deca 2 enoyl CoA  (cytosol)
   Genes: PP_0368 or PP_1893

56. 3 hydroxyacyl CoA dehydratase  3 hydroxyphenyldecanoyl CoA
   H2O + Phenyl deca 2 enoyl CoA ⇌ 3 Hydroxyphenyldecanoyl CoA  (cytosol)
   Genes: PP_2136 or PP_2217

57. 3 hydroxyacyl CoA dehydrogenase  3 oxophenydecanoyl CoA
   3 Hydroxyphenyldecanoyl CoA + NAD+ → 3 Oxophenyldecanoyl CoA + H+ + NADH  (cytosol)
   Genes: PP_2136

58. Acetyl CoA C acyltransferase  3 oxophenyldecanoyl CoA
   3 Oxophenyldecanoyl CoA + CoA → Acetyl-CoA + Phenyl Octanoyl CoA Phe C80CoA  (cytosol)
   Genes: PP_2137

59. Acyl CoA dehydrogenase  Phenyloctanoyl CoA
   FAD + Phenyl Octanoyl CoA Phe C80CoA ⇌ FADH2 + Phenyl octa 2 enoyl CoA  (cytosol)
   Genes: PP_0368 or PP_1893

60. 3 hydroxyacyl CoA dehydratase  3 hydroxyphenyloctanoyl CoA
   H2O + Phenyl octa 2 enoyl CoA ⇌ 3 Hydroxyphenyloctanoyl CoA  (cytosol)
   Genes: PP_2136 or PP_2217

61. 3 hydroxyacyl CoA dehydrogenase  3 oxophenyoctanoyl CoA
   3 Hydroxyphenyloctanoyl CoA + NAD+ → 3 Oxophenyloctanoyl CoA + H+ + NADH  (cytosol)
   Genes: PP_2136

62. Acetyl CoA C acyltransferase  3 oxophenyloctanoyl CoA
   3 Oxophenyloctanoyl CoA + CoA → Acetyl-CoA + Phenyl Hexanoyl CoA Phe C160CoA  (cytosol)
   Genes: PP_2137

63. Acyl CoA dehydrogenase  Phenylhexanoyl CoA
   FAD + Phenyl Hexanoyl CoA Phe C160CoA ⇌ FADH2 + Phenyl hexa 2 enoyl CoA  (cytosol)
   Genes: PP_0368 or PP_1893

64. 3 hydroxyacyl CoA dehydratase  3 hydroxyphenylhexanoyl CoA
   H2O + Phenyl hexa 2 enoyl CoA ⇌ 3 Hydroxyphenylhexanoyl CoA  (cytosol)
   Genes: PP_2136 or PP_2217

65. 3 hydroxyacyl CoA dehydrogenase  3 oxophenyhexanoyl CoA
   3 Hydroxyphenylhexanoyl CoA + NAD+ → 3 Oxophenylhexanoyl CoA + H+ + NADH  (cytosol)
   Genes: PP_2136

66. Acetyl CoA C acyltransferase  3 oxophenylhexanoyl CoA
   3 Oxophenylhexanoyl CoA + CoA → Acetyl-CoA + 4 Phenyl butyryl CoA Phe C4CoA  (cytosol)
   Genes: PP_2137

67. Acyl CoA dehydrogenase  Phenylbutyryl CoA
   FAD + 4 Phenyl butyryl CoA Phe C4CoA ⇌ FADH2 + 4 Phenyl but 2 enoyl CoA  (cytosol)
   Genes: PP_0368 or PP_1893

68. 3 hydroxyacyl CoA dehydratase  3 hydroxyphenylbutyryl CoA
   H2O + 4 Phenyl but 2 enoyl CoA ⇌ 3 Hydroxyphenylbutanoyl CoA  (cytosol)
   Genes: PP_2136 or PP_2217

69. 3 hydroxyacyl CoA dehydrogenase  3 oxophenybutyryl CoA
   3 Hydroxyphenylbutanoyl CoA + NAD+ → 3 Oxophenylbutanoyl CoA + H+ + NADH  (cytosol)
   Genes: PP_2136

70. Acetyl CoA C acyltransferase  3 oxophenylbutyryl CoA
   3 Oxophenylbutanoyl CoA + CoA → Acetyl-CoA + Phenylacetyl-CoA  (cytosol)
   Genes: PP_2137

71. Fatty acid  CoA ligase  Phenyl pentanoate transport via vectoral Co A coupling
   ATP C10H12N5O13P3 [cytosol] + CoA [cytosol] + H+ [periplasm] + 5 phenylvaleric acid [periplasm] → AMP C10H12N5O7P [cytosol] + H+ [cytosol] + Diphosphate [cytosol] + Phenyl Pentanoyl CoA Phe C50CoA [cytosol]
   Genes: PP_2213 or PP_4549 or PP_4550

72. Acyl CoA dehydrogenase  Phenylpentanoyl CoA
   FAD + Phenyl Pentanoyl CoA Phe C50CoA ⇌ FADH2 + Phenyl pent 2 enoyl CoA  (cytosol)
   Genes: PP_0368 or PP_1893

73. 3 hydroxyacyl CoA dehydratase  3 hydroxyphenylpentanoyl CoA
   H2O + Phenyl pent 2 enoyl CoA ⇌ 3 Hydroxyphenylpentanoyl CoA  (cytosol)
   Genes: PP_2136 or PP_2217

74. 3 hydroxyacyl CoA dehydrogenase  3 oxophenypentanoyl CoA
   3 Hydroxyphenylpentanoyl CoA + NAD+ → 3 Oxophenylpentanoyl CoA + H+ + NADH  (cytosol)
   Genes: PP_2136

75. Acetyl CoA C acyltransferase  3 oxophenylpentaoyl CoA
   3 Oxophenylpentanoyl CoA + CoA → Acetyl-CoA + 3 Phenyl propionyl CoA Phe C30 CoA  (cytosol)
   Genes: PP_2137

76. Acyl CoA dehydrogenase  Phenylpropionyl CoA
   FAD + 3 Phenyl propionyl CoA Phe C30 CoA ⇌ Cinnamoyl CoA + FADH2  (cytosol)
   Genes: PP_0368 or PP_1893

77. Fatty acid  CoA ligase  Phenyl hexanoate transport via vectoral Co A coupling
   ATP C10H12N5O13P3 [cytosol] + CoA [cytosol] + H+ [periplasm] + 6 Phenylhexanoic acid [periplasm] → AMP C10H12N5O7P [cytosol] + H+ [cytosol] + Phenyl Hexanoyl CoA Phe C160CoA [cytosol] + Diphosphate [cytosol]
   Genes: PP_2213 or PP_4549 or PP_4550

78. Fatty acid  CoA ligase  Phenyl heptanoate transport via vectoral Co A coupling
   ATP C10H12N5O13P3 [cytosol] + CoA [cytosol] + H+ [periplasm] + 7 Phenylheptanoic acid [periplasm] → AMP C10H12N5O7P [cytosol] + H+ [cytosol] + Phenyl Heptanoyl CoA Phe C70CoA [cytosol] + Diphosphate [cytosol]
   Genes: PP_2213 or PP_4549 or PP_4550

79. Acyl CoA dehydrogenase  Phenylheptanoyl CoA
   FAD + Phenyl Heptanoyl CoA Phe C70CoA ⇌ FADH2 + Phenyl hepta 2 enoyl CoA  (cytosol)
   Genes: PP_0368 or PP_1893

80. 3 hydroxyacyl CoA dehydratase  3 hydroxyphenylheptanoyl CoA
   H2O + Phenyl hepta 2 enoyl CoA ⇌ 3 Hydroxyphenylheptanoyl CoA  (cytosol)
   Genes: PP_2136 or PP_2217

81. 3 hydroxyacyl CoA dehydrogenase  3 oxophenyheptanoyl CoA
   3 Hydroxyphenylheptanoyl CoA + NAD+ → 3 Oxophenylheptanoyl CoA + H+ + NADH  (cytosol)
   Genes: PP_2136

82. Acetyl CoA C acyltransferase  3 oxophenylheptanoyl CoA
   3 Oxophenylheptanoyl CoA + CoA → Acetyl-CoA + Phenyl Pentanoyl CoA Phe C50CoA  (cytosol)
   Genes: PP_2137

83. Fatty acid  CoA ligase  Phenyl octanoate transport via vectoral Co A coupling
   ATP C10H12N5O13P3 [cytosol] + CoA [cytosol] + H+ [periplasm] + 8 Phenyloctanoic acid [periplasm] → AMP C10H12N5O7P [cytosol] + H+ [cytosol] + Phenyl Octanoyl CoA Phe C80CoA [cytosol] + Diphosphate [cytosol]
   Genes: PP_2213 or PP_4549 or PP_4550

84. Fatty acid  CoA ligase  Phenyl nonanoate transport via vectoral Co A coupling
   ATP C10H12N5O13P3 [cytosol] + CoA [cytosol] + H+ [periplasm] + 9 Phenylnonanoic acid [periplasm] → AMP C10H12N5O7P [cytosol] + H+ [cytosol] + Phenyl nonanoyl CoA Phe C90CoA [cytosol] + Diphosphate [cytosol]
   Genes: PP_2213 or PP_4549 or PP_4550

85. Acyl CoA dehydrogenase  Phenylnonanoyl CoA
   FAD + Phenyl nonanoyl CoA Phe C90CoA ⇌ FADH2 + Phenyl nona 2 enoyl CoA  (cytosol)
   Genes: PP_0368 or PP_1893

86. 3 hydroxyacyl CoA dehydratase  3 hydroxyphenylnonanoyl CoA
   H2O + Phenyl nona 2 enoyl CoA ⇌ 3 Hydroxyphenylnonanoyl CoA  (cytosol)
   Genes: PP_2136 or PP_2217

87. 3 hydroxyacyl CoA dehydrogenase  3 oxophenynonanoyl CoA
   3 Hydroxyphenylnonanoyl CoA + NAD+ → 3 Oxophenylnonanoyl CoA + H+ + NADH  (cytosol)
   Genes: PP_2136

88. Acetyl CoA C acyltransferase  3 oxophenylnonanoyl CoA
   3 Oxophenylnonanoyl CoA + CoA → Acetyl-CoA + Phenyl Heptanoyl CoA Phe C70CoA  (cytosol)
   Genes: PP_2137

89. Fatty acid  CoA ligase  6 acetylthiohexanoate transport via vectoral Co A coupling
   6 acetylthiohexanoic acid [periplasm] + ATP C10H12N5O13P3 [cytosol] + CoA [cytosol] + H+ [periplasm] → 6 Acetylthiohexanoyl CoA [cytosol] + AMP C10H12N5O7P [cytosol] + H+ [cytosol] + Diphosphate [cytosol]
   Genes: PP_2213 or PP_4549 or PP_4550

90. Acyl CoA dehydrogenase  6 acetylthiohexanoyl CoA
   6 Acetylthiohexanoyl CoA + FAD ⇌ 6 acetylthiohex 2 enoyl CoA + FADH2  (cytosol)
   Genes: PP_1893

91. 3 hydroxyacyl CoA dehydratase  3 hydroxy 6 acetylthiohexanoyl CoA
   6 acetylthiohex 2 enoyl CoA + H2O ⇌ 3 Hydroxy 6 acetylthiohexanoyl CoA  (cytosol)
   Genes: PP_2136 or PP_2217

92. 3 hydroxyacyl CoA dehydrogenase  3 oxo 6acetylthiohexanoyl CoA
   3 Hydroxy 6 acetylthiohexanoyl CoA + NAD+ → 3 Oxo 6 acetylthiohexanoyl CoA + H+ + NADH  (cytosol)
   Genes: PP_2136 or PP_2214

93. Acetyl CoA C acyltransferase  3 oxo 6 acetylthiohexanoyl CoA
   3 Oxo 6 acetylthiohexanoyl CoA + CoA → 4 Acetylthiobutanoyl CoA + Acetyl-CoA  (cytosol)
   Genes: PP_2137 or PP_2215

94. Acyl CoA dehydrogenase  4 acetylthiobutanoyl CoA
   4 Acetylthiobutanoyl CoA + FAD ⇌ 4 acetylthiobut 2 enoyl CoA + FADH2  (cytosol)
   Genes: PP_1893

95. 3 hydroxyacyl CoA dehydratase  3 hydroxy 4 acetylthiobutanoyl CoA
   4 acetylthiobut 2 enoyl CoA + H2O ⇌ 3 Hydroxy 4 acetylthiobutanyl CoA  (cytosol)
   Genes: PP_2136 or PP_2217

96. 3 hydroxyacyl CoA dehydrogenase  3 oxo  11Z  octadecenyl CoA
   3 hydroxy 11Z octadecenyl CoA + NAD+ → 3 oxo 11Z octadecenyl CoA + H+ + NADH  (cytosol)
   Genes: PP_2136 or PP_2214

97. Acetyl CoA C acyltransferase  cis hexadec 9 enoyl CoA
   3 oxo 11Z octadecenyl CoA + CoA → Acetyl-CoA + Hexadecenoyl-CoA (n-C16:1CoA)  (cytosol)
   Genes: PP_2137 or PP_2215

98. 3 hydroxyacyl CoA dehydrogenase  3 oxo  9Z  hexadecenyl CoA
   S 3 hydroxy 9Z hexadecenyl CoA + NAD+ → 3 oxo 9Z hexadecenyl CoA + H+ + NADH  (cytosol)
   Genes: PP_2136 or PP_2214

99. Acetyl CoA C acyltransferase  cis tetradec 7 enoyl CoA
   3 oxo 9Z hexadecenyl CoA + CoA → Acetyl-CoA + Tetradecenoyl-CoA (n-C14:1CoA)  (cytosol)
   Genes: PP_2137 or PP_2215

100. 3 hydroxyacyl CoA dehydrogenase  3 oxo  7Z  tetradecenyl CoA
   S 3 hydroxy 7Z tetradecenyl CoA + NAD+ → 3 oxo 7Z tetradecenyl CoA + H+ + NADH  (cytosol)
   Genes: PP_2136 or PP_2214

101. Acetyl CoA C acyltransferase  cis dodedec 5 enoyl CoA  C121d5
   3 oxo 7Z tetradecenyl CoA + CoA → Acetyl-CoA + Cis dodedec 5 enoyl CoA  (cytosol)
   Genes: PP_2137 or PP_2215

102. 3 hydroxyacyl CoA dehydrogenase  3 oxo  5Z  dodedecenyl CoA
   S 3 hydroxy 5Z dodedecenyl CoA + NAD+ → 3 oxo 5Z dodedecenyl CoA + H+ + NADH  (cytosol)
   Genes: PP_2136 or PP_2214

103. Acetyl CoA C acyltransferase  cis dec 3 enoyl CoA  C101d3
   3 oxo 5Z dodedecenyl CoA + CoA → Acetyl-CoA + 1-decanoyl-CoA  (cytosol)
   Genes: PP_2137 or PP_2215

104. Decenyl coa cis trans isomerization  cis dec 3 enoyl CoA
   1-decanoyl-CoA → Trans-Dec-2-enoyl-CoA  (cytosol)
   Genes: PP_2136

105. 3 hydroxyacyl CoA dehydrogenase  3 oxo  9Z  octadecenyl CoA
   S 3 hydroxy 9Z octadecenyl CoA + NAD+ → 3 oxo 9Z octadecenyl CoA + H+ + NADH  (cytosol)
   Genes: PP_2136 or PP_2214

106. Acetyl CoA C acyltransferase  cis hexadec 7 enoyl CoA
   3 oxo 9Z octadecenyl CoA + CoA → Acetyl-CoA + Cis hexadec 7 enoyl CoA  (cytosol)
   Genes: PP_2137 or PP_2215

107. 3 hydroxyacyl CoA dehydrogenase  3 oxo  7Z  hexadecenyl CoA
   S 3 hydroxy 7Z hexadecenyl CoA + NAD+ → 3 oxo 7Z hexadecenyl CoA + H+ + NADH  (cytosol)
   Genes: PP_2136 or PP_2214

108. Acetyl CoA C acyltransferase  cis tetradec 5 enoyl CoA
   3 oxo 7Z hexadecenyl CoA + CoA → Acetyl-CoA + Cis tetradec 5 enoyl CoATetradecenoyl CoA n C141d5CoA  (cytosol)
   Genes: PP_2137 or PP_2215

109. 3 hydroxyacyl CoA dehydrogenase  3 oxo  5Z  tetradecenyl CoA
   3-hydroxy-(5Z)-dodecenoyl-CoA + NAD+ → 3 oxo 5Z tetradecenyl CoA + H+ + NADH  (cytosol)
   Genes: PP_2136 or PP_2214

110. Acetyl CoA C acyltransferase  cis dodedec 3 enoyl CoA  C121d3
   3 oxo 5Z tetradecenyl CoA + CoA → Acetyl-CoA + Cis dodedec 3 enoyl CoAdodedecenoyl CoA n C121d3CoA  (cytosol)
   Genes: PP_2137 or PP_2215

111. Dodecenyl coa cis trans isomerization  cis dodec 3 enoyl CoA
   Cis dodedec 3 enoyl CoAdodedecenoyl CoA n C121d3CoA → Trans-Dodec-2-enoyl-CoA  (cytosol)
   Genes: PP_2136

112. 3 hydroxyacyl CoA dehydrogenase  3 oxo  6Z  octadecenyl CoA
   S 3 hydroxy 6Z octadecenyl CoA + NAD+ → 3 oxo 6Z octadecenyl CoA + H+ + NADH  (cytosol)
   Genes: PP_2136 or PP_2214

113. Acetyl CoA C acyltransferase  cis hexadec 4 enoyl CoA
   3 oxo 6Z octadecenyl CoA + CoA → Acetyl-CoA + Cis hexadec 4 enoyl CoA  (cytosol)
   Genes: PP_2137 or PP_2215

114. 3 hydroxyacyl CoA dehydrogenase  3 oxo  4Z  hexadecenyl CoA
   S 3 hydroxy 4Z hexadecenyl CoA + NAD+ → 3 oxo 4Z hexadecenyl CoA + H+ + NADH  (cytosol)
   Genes: PP_2136 or PP_2214

115. Acetyl CoA C acyltransferase  cis tetradec 2 enoyl CoA
   3 oxo 4Z hexadecenyl CoA + CoA → Acetyl-CoA + Cis tetradec 2 enoyl CoATetradecenoyl CoA n C141 2Z CoA  (cytosol)
   Genes: PP_2137 or PP_2215

116. 3 hydroxyacyl CoA dehydrogenase  3 oxo  9Z 12Z  octadec dienyl CoA
   S 3 hydroxy 9Z 12Z octadecedienyl CoA + NAD+ → 3 oxo 9Z 12Z octadec dienyl CoA + H+ + NADH  (cytosol)
   Genes: PP_2136 or PP_2214

117. Acetyl CoA C acyltransferase  cis cis hexadec 7 10 dienoyl CoA
   3 oxo 9Z 12Z octadec dienyl CoA + CoA → Acetyl-CoA + Cis cis hexadec 7 10 dienoyl CoA  (cytosol)
   Genes: PP_2137 or PP_2215

118. 3 hydroxyacyl CoA dehydrogenase  3 oxo  7Z 10Z  hexadec dienyl CoA
   3-hydroxy-(7Z,10Z)-hexadecadienoyl-CoA + NAD+ → 3-oxo-(7Z,10Z)-hexadecadienoyl-CoA + H+ + NADH  (cytosol)
   Genes: PP_2136 or PP_2214

119. Acetyl CoA C acyltransferase  cis cis tetradec 5 8 dienoyl CoA
   3-oxo-(7Z,10Z)-hexadecadienoyl-CoA + CoA → Acetyl-CoA + Cis cis tetradec 5 8 dienoyl CoA  (cytosol)
   Genes: PP_2137 or PP_2215

120. 3 hydroxyacyl CoA dehydrogenase  3 oxo  5Z 8Z  tetradec dienyl CoA
   S 3 hydroxy 5Z 8Z tetradecedienyl CoA + NAD+ → 3 oxo 5Z 8Z tetradec dienyl CoA + H+ + NADH  (cytosol)
   Genes: PP_2136 or PP_2214

121. Acetyl CoA C acyltransferase  cis cis dodedec 3 6 dienoyl CoA
   3 oxo 5Z 8Z tetradec dienyl CoA + CoA → Acetyl-CoA + Cis cis dodedec 3 6 dienoyl CoA  (cytosol)
   Genes: PP_2137 or PP_2215

122. Cis trans isomerization  cis trans isomerization  3Z 6Z dodec dienoyl CoA
   Cis cis dodedec 3 6 dienoyl CoA → Trans cis dodedec 2 6 dienoyl CoA  (cytosol)
   Genes: PP_2136

123. 3 hydroxyacyl CoA dehydrogenase  3 oxo  6Z  dodedecenyl CoA
   S 3 hydroxy 6Z dodedecenyl CoA + NAD+ → 3 oxo 6Z dodedecenyl CoA + H+ + NADH  (cytosol)
   Genes: PP_2136 or PP_2214

124. Acetyl CoA C acyltransferase  4 cis decenoyl CoA
   3 oxo 6Z dodedecenyl CoA + CoA → Acetyl-CoA + 4 cis decenoyl CoA  (cytosol)
   Genes: PP_2137 or PP_2215

125. 3 hydroxyacyl CoA dehydrogenase  3 oxo  4Z  decenyl CoA
   3 Hydroxy 4Z decenoyl CoA + NAD+ → 3 oxo 4Z decenoyl CoA + H+ + NADH  (cytosol)
   Genes: PP_2136 or PP_2214

126. Triacylglycerol lipase  extracellular hexadecanoate
   H2O + Triacylglycerol hexadecanoate → 1,2-Diacyl-sn-glycerol (dihexadecanoyl, n-C16:0) + H+ + Hexadecanoate (n-C16:0)  (extracellular space)
   Genes: PP_4854

127. Diacyl sn glycerol lipase  extracellular hexadecanoate
   1,2-Diacyl-sn-glycerol (dihexadecanoyl, n-C16:0) + H2O → 1 Acyl sn glycerol hexadecanoate + H+ + Hexadecanoate (n-C16:0)  (extracellular space)
   Genes: PP_4854

128. Acylglycerol lipase  extracellular hexadecanoate
   1 Acyl sn glycerol hexadecanoate + H2O → Glycerol + H+ + Hexadecanoate (n-C16:0)  (extracellular space)
   Genes: PP_4854

129. Triacylglycerol lipase  extracellular octadecanoate
   H2O + Triacylglycerol octadecanoate → 1,2-Diacyl-sn-glycerol (dioctadecanoyl, n-C18:0) + H+ + Octadecanoate (n-C18:0)  (extracellular space)
   Genes: PP_4854

130. Diacyl sn glycerol lipase  extracellular octadecanoate
   1,2-Diacyl-sn-glycerol (dioctadecanoyl, n-C18:0) + H2O → 1 Acyl sn glycerol octadecanoate + H+ + Octadecanoate (n-C18:0)  (extracellular space)
   Genes: PP_4854

131. Acylglycerol lipase  extracellular octadecanoate
   1 Acyl sn glycerol octadecanoate + H2O → Glycerol + H+ + Octadecanoate (n-C18:0)  (extracellular space)
   Genes: PP_4854

132. Triacylglycerol lipase  extracellular nC181d9
   H2O + Triacylglycerol nC181d9 → 1 2 Diacyl sn glycerol nC181d9 + H+ + Octadecenoate (n-C18:1)  (extracellular space)
   Genes: PP_4854

133. Diacyl sn glycerol lipase  extracellular nC181d9
   1 2 Diacyl sn glycerol nC181d9 + H2O → 1 Acyl sn glycerol nC181d9 + H+ + Octadecenoate (n-C18:1)  (extracellular space)
   Genes: PP_4854

134. Acylglycerol lipase  extracellular nC181d9
   1 Acyl sn glycerol nC181d9 + H2O → Glycerol + H+ + Octadecenoate (n-C18:1)  (extracellular space)
   Genes: PP_4854

135. Triacylglycerol lipase  extracellular nC181d9d12
   H2O + Triacylglycerol nC182d9d12 → 1 2 Diacyl sn glycerol nC182d9d12 + H+ + Linoleic acid (all cis C18:2) n-6  (extracellular space)
   Genes: PP_4854

136. Diacyl sn glycerol lipase  extracellular nC181d9d12
   1 2 Diacyl sn glycerol nC182d9d12 + H2O → 1 Acyl sn glycerol nC182d9d12 + H+ + Linoleic acid (all cis C18:2) n-6  (extracellular space)
   Genes: PP_4854

137. Acylglycerol lipase  extracellular nC181d9d12
   1 Acyl sn glycerol nC182d9d12 + H2O → Glycerol + H+ + Linoleic acid (all cis C18:2) n-6  (extracellular space)
   Genes: PP_4854

138. 3R 3 Hydroxypentanoyl CoA reductase
   3-Hydroxypentoyl-CoA + NADP+ → 3 Oxopentanoyl CoA + H+ + NADPH  (cytosol)
   Genes: PP_2136

139. 3 Oxopentanoyl CoA thiolase
   3 Oxopentanoyl CoA + CoA → Acetyl-CoA + Propanoyl-CoA  (cytosol)
   Genes: PP_2137

Subsystem: Fatty Acid Metabolism